AUG15_reduced_model_CF_ZeLa_P6_Bio146 (LewisLabUCSD/iCHO3K): BIOMASS
Organism: an organism or community that the file does not name
6 reactions and 60 genes.

1. ATP maintenance, EC 3.6.1.15, 3.6.1.3, 3.6.1.5
   atp c10h12n5o13p3 + h2o => H+ + phosphate + adp c10h12n5o10p2  (cytosol)
   Genes: Entpd8 or Entpd1 or Entpd3 or Ntpcr

2. Dna-Directed DNA Polymerase
   1.372 atp c10h12n5o13p3 + 0.2935 datp c10h12n5o12p3 + 0.2065 dctp c9h12n3o13p3 + 0.2065 dgtp c10h12n5o13p3 + 0.2935 dttp c10h13n2o14p3 + 1.372 h2o => DNA + 1.372 H+ + 1.372 adp c10h12n5o10p2 + 1.372 phosphate + diphosphate  (nucleus)
   Genes: Rev3l and Pola2 and Polq and Pold1 and Polb and Pold3 and Pole2 and Poli and Pola1 and Pold2 and Rfc5 and Tent4a and LOC103163165 and Polk and Polm and Poln and Polg and Pole3 and Poll and Polh and Pold4 and Pole and Polg2 and Mybbp1a

3. biomass function of CHO-S WT cell line
   0.0867 DNA [nucleus] + 0.025686 glycogen, structure 2 (glycogenin-1,6-{7[1,4-glc], 4[1,4-glc]}) [cytosol] + 0.1733 rna (biomass) CHO-S Cell Line [cytosol] + 0.1726 Biomass Lipids CHO-S Cell Line [cytosol] + 4.1323 Biomass Protein for CHO-S Cell Line [cytosol] =>

4. Lipid synthesis for CHO-S WT Cell Line
   0.0113 1-alkyl 2-acylglycerol 3-phosphocholine [cytosol] + 0.1731 chsterol c [cytosol] + 0.011 cardiolipin [cytosol] + 0.0068 Diacylglycerol [cytosol] + 0.0008 lysophosphatidylethanolamine [cytosol] + 0.0181 phosphatidate(2-) [cytosol] + 0.0122 1-phosphatidyl-1d-myo-inositol(1-) [cytosol] + 0.3263 phosphatidylcholine [cytosol] + 0.1586 phosphatidylethanolamine [cytosol] + 0.016 phosphatidylglycerol(1-) [extracellular space] + 0.0407 phosphatidylserine [cytosol] + 0.2251 sphingomyelin betaine [cytosol] + 0.001 triglyceride [cytosol] => Biomass Lipids CHO-S Cell Line [cytosol]

5. Protein synthesis for CHO-S WT Cell Line
   0.0614 l-argininium(1+) + 0.0527 l-aspartate(1-) + 1.306 atp c10h12n5o13p3 + 0.0527 l-asparagine + 2.306 h2o + 0.0658 l-glutamine + 0.0658 l-glutamate(1-) + 0.0763 l-alanine + 0.0549 l-proline + 0.019 l-methionine + 0.0187 l-histidine + 0.0665 l-serine + 0.0851 glycine + 0.0506 l-threonine + 0.02 l-cysteine + 0.0371 l-isoleucine + 0.0813 l-leucine + 0.0717 l-lysinium(1+) + 0.0334 l-phenylalanine + 0.0083 l-tryptophan + 0.0284 l-tyrosine + 0.0503 l-valine + 2 gtp c10h12n5o14p3 => amp c10h12n5o7p + 3.306 H+ + diphosphate + 2.306 phosphate + 0.306 adp c10h12n5o10p2 + Biomass Protein for CHO-S Cell Line + 2 gdp c10h12n5o11p2  (cytosol)
   Genes: (Eif4g1 or Eif4g2 or Eif4g3) and Eif4e and Eif4ebp1 and Eif4ebp2 and Eif4ebp3 and Eif4e2 and Eif4e3 and Eif4e1b and (Eif4a1 or Eif4a3 or Eif4a2) and Eif3f and Eif4h and Eif4b and Eif3a and Eif3b and Eif3e and Eif3i and Eif3h and Eif3g and Eif3m and Eif3k and Eif3l and (Eef1a1 or Eef1a2) and Eef1b2 and Eef1d and Eef1e1 and Eef1g and Eef2

6. RNA synthesis for CHO-S WT Cell Line
   0.6679 atp c10h12n5o13p3 + 0.4 h2o + 0.2638 gtp c10h12n5o14p3 + 0.2495 ctp c9h12n3o14p3 + 0.2188 Uridine 5'-triphosphate => 0.4 H+ + diphosphate + 0.4 phosphate + 0.4 adp c10h12n5o10p2 + rna (biomass) CHO-S Cell Line  (cytosol)

Genes: Entpd8, Entpd1, Entpd3, Ntpcr, Rev3l, Pola2, Polq, Pold1, Polb, Pold3, Pole2, Poli, Pola1, Pold2, Rfc5, Tent4a, LOC103163165, Polk, Polm, Poln, Polg, Pole3, Poll, Polh, Pold4, Pole, Polg2, Mybbp1a, Eif4g1, Eif4g2, Eif4g3, Eif4e, Eif4ebp1, Eif4ebp2, Eif4ebp3, Eif4e2, Eif4e3, Eif4e1b, Eif4a1, Eif4a3, Eif4a2, Eif3f, Eif4h, Eif4b, Eif3a, Eif3b, Eif3e, Eif3i, Eif3h, Eif3g, Eif3m, Eif3k, Eif3l, Eef1a1, Eef1a2, Eef1b2, Eef1d, Eef1e1, Eef1g, Eef2